One subsystem of Lactobacillus johnsonii strain 987_LJOH (Tjmoutinho/Lactobacillus), a genome-scale metabolic model of Lactobacillus johnsonii: 6 reactions and 2 genes.
The model file names no subsystems; reactions are grouped by the subsystem or pathway that their identifiers have in BiGG, VMH, KEGG or MetaCyc, so a group may be only a fragment of its pathway.

1. chenodeoxycholoyltaurine amidohydrolase, EC 3.5.1.24, 3.5.1.74
   H2O + Taurochenodeoxycholate ⇌ Taurine + Chenodiol  (cytosol)
   Genes: 33959_._146_._peg_._1813

2. Taurocholate amidohydrolase, EC 3.5.1.24
   H2O + Taurocholate ⇌ Taurine + Cholate  (cytosol)
   Genes: 33959_._146_._peg_._1813

3. Glycocholate amidohydrolase, EC 3.5.1.24
   H2O + Glycocholate ⇌ Glycine + Cholate  (cytosol)
   Genes: 33959_._146_._peg_._1813

4. Glycochenodeoxycholate amidohydrolase, EC 3.5.1.24
   H2O + Glycochenodeoxycholate ⇌ Glycine + Chenodiol  (cytosol)
   Genes: 33959_._146_._peg_._1813

5. 3alpha,7alpha,12alpha-trihydroxy-5beta-cholanoyl-CoA:propanoyl-CoA C-acyltransferase, EC 2.3.1.176
   Propionyl-CoA + Choloyl-CoA ⇌ CoA + 3alpha,7alpha,12alpha-Trihydroxy-5beta-24-oxocholestanoyl-CoA  (cytosol)
   Genes: 33959_._146_._peg_._1521

6. Propanoyl-CoA:acetyl-CoA C-acyltransferase, EC 2.3.1.176
   Propionyl-CoA + Chenodeoxycholoyl-CoA ⇌ CoA + 3alpha,7alpha-Dihydroxy-5beta-24-oxocholestanoyl-CoA  (cytosol)
   Genes: 33959_._146_._peg_._1521

Subsystem: Primary bile acid biosynthesis